LF_bin_15_pep (JianfengLiu1/Biohydrogen_GEMs_iMeta): Propanoate metabolism
Organism: an organism or community that the file does not name
3 reactions and 2 genes.
The model file names no subsystems; reactions are grouped by the subsystem or pathway that their identifiers have in BiGG, VMH, KEGG or MetaCyc, so a group may be only a fragment of its pathway.

1. APAT_1
   ATP + Propionate (n-C3:0) ⇌ Propionyladenylate + Diphosphate  (cytosol)
   Genes: LF_bin_15_GM001439

2. PACPT_1
   CoA + Propionyladenylate ⇌ AMP + Propanoyl-CoA  (cytosol)
   Genes: LF_bin_15_GM001439

3. Propionyl-CoA carboxylase (PPCOAC), EC 6.4.1.3
   ATP + Bicarbonate + Propanoyl-CoA → ADP + H+ + (S)-Methylmalonyl-CoA + Phosphate  (cytosol)
   Genes: LF_bin_15_GM001862

Genes: LF_bin_15_GM001439, LF_bin_15_GM001862